A KEGG organism pathway
Organism: Actinomyces timonensis (Prokaryotes > Bacteria > Actinomycetota > Actinomyces)
The steps and any description are KEGG's general ones. This genome's genes are matched to them by orthology.
Only part of this genome's gene assignments is listed here.

## Reactions
(2S,4S)-4-Hydroxy-2,3,4,5-tetrahydrodipicolinate => 2,3,4,5-Tetrahydrodipicolinate. 2,3,4,5-Tetrahydrodipicolinate + NAD+ + H2O <=> (2S,4S)-4-Hydroxy-2,3,4,5-tetrahydrodipicolinate + NADH + H+ (R04198, EC 1.17.1.8). Catalysed by 4-hydroxy-tetrahydrodipicolinate reductase: dapB (ABXS69_04870).
(2S,4S)-4-Hydroxy-2,3,4,5-tetrahydrodipicolinate => 2,3,4,5-Tetrahydrodipicolinate. 2,3,4,5-Tetrahydrodipicolinate + NADP+ + H2O <=> (2S,4S)-4-Hydroxy-2,3,4,5-tetrahydrodipicolinate + NADPH + H+ (R04199, EC 1.17.1.8). Catalysed by 4-hydroxy-tetrahydrodipicolinate reductase: dapB.
2,3,4,5-Tetrahydrodipicolinate => N-Succinyl-2-L-amino-6-oxoheptanedioate. Succinyl-CoA + 2,3,4,5-Tetrahydrodipicolinate + H2O <=> CoA + N-Succinyl-2-L-amino-6-oxoheptanedioate (R04365, EC 2.3.1.117). Catalysed by 2,3,4,5-tetrahydropyridine-2,6-dicarboxylate N-succinyltransferase: dapD (ABXS69_09460).
N-Acetyl-L-glutamate 5-phosphate => N-Acetyl-L-glutamate 5-semialdehyde. N-Acetyl-L-glutamate 5-semialdehyde + Orthophosphate + NADP+ <=> N-Acetyl-L-glutamate 5-phosphate + NADPH + H+ (R03443, EC 1.2.1.38). Catalysed by N-acetyl-gamma-glutamyl-phosphate reductase: argC (ABXS69_07090).
Phosphoenolpyruvate => Pyruvate. ATP + Pyruvate <=> ADP + Phosphoenolpyruvate (R00200, EC 2.7.1.40). Catalysed by pyruvate kinase: pyk (ABXS69_05760).
L-Threonine => 2-Oxobutanoate. L-Threonine <=> 2-Oxobutanoate + Ammonia (R00996, EC 4.3.1.19). Catalysed by threonine dehydratase: ilvA (ABXS69_09690).
L-Methionine => S-Adenosyl-L-methionine. Orthophosphate + Diphosphate + S-Adenosyl-L-methionine <=> ATP + L-Methionine + H2O (R00177, EC 2.5.1.6). Catalysed by S-adenosylmethionine synthetase: metK (ABXS69_06260).
S-Adenosyl-L-homocysteine => S-Ribosyl-L-homocysteine. S-Adenosyl-L-homocysteine + H2O <=> S-Ribosyl-L-homocysteine + Adenine (R00194, EC 3.2.2.9). Catalysed by adenosylhomocysteine nucleosidase: mtnN (ABXS69_00155).
L-Serine => Pyruvate. L-Serine <=> Pyruvate + Ammonia (R00220, EC 4.3.1.19). Catalysed by threonine dehydratase: ilvA.

Name of this pathway: Biosynthesis of amino acids - Actinomyces timonensis
KEGG pathway atin01230
Class: Pathway map

## Modules complete in this genome
Isoleucine biosynthesis, threonine => 2-oxobutanoate => isoleucine (M00570)
